Galactose metabolism in an organism or community that the file does not name
Subsystem of M_xanthus_model_V5_2 (BondonMickael/M_xanthus-E_coli-Predation), a genome-scale metabolic model of an organism or community that the file does not name. It holds 7 reactions and 11 genes.
The model file names no subsystems; reactions are grouped by the subsystem or pathway that their identifiers have in BiGG, VMH, KEGG or MetaCyc, so a group may be only a fragment of its pathway.

1. UTP:D-Tagatose 6-phosphate 1-phosphotransferase, EC 2.7.1.11
   D-Tagatose 6-phosphate + UTP => H+ + D-Tagatose 1,6-biphosphate + UDP  (cytosol)
   Genes: MXAN_4016 and MXAN_2372

2. ATP:D-tagatose-6-phosphate 1-phosphotransferase, EC 2.7.1.56, 2.7.1.11, 2.7.1.144
   ATP + D-Tagatose 6-phosphate <=> ADP + H+ + D-Tagatose 1,6-biphosphate  (cytosol)
   Genes: MXAN_4016 and MXAN_2372

3. ITP:D-Tagatose 6-phosphate 1-phosphotransferase, EC 2.7.1.11
   ITP + D-Tagatose 6-phosphate <=> H+ + IDP + D-Tagatose 1,6-biphosphate  (cytosol)
   Genes: MXAN_4016 and MXAN_2372

4. CTP:D-Tagatose 6-phosphate 1-phosphotransferase, EC 2.7.1.11
   CTP + D-Tagatose 6-phosphate => CDP + H+ + D-Tagatose 1,6-biphosphate  (cytosol)
   Genes: MXAN_4016 and MXAN_2372

5. UDPglucose 4-epimerase, EC 5.1.3.2
   UDP-glucose <=> UDP-galactose  (cytosol)
   Genes: MXAN_1947 and MXAN_3507 and MXAN_1638 and MXAN_1531 and MXAN_1595 and MXAN_4027 and MXAN_1639

6. Lactose galactohydrolase, EC 3.2.1.108, 3.2.1.23
   H2O + LACT <=> alpha-D-Glucose + Galactose  (cytosol)
   Genes: MXAN_6303

7. D-galactose 1-epimerase [c]
   Galactose <=> alpha-D-Galactose  (cytosol)
   Genes: MXAN_5892